One subsystem of 1440772.3 (emmamglass/PATHGENN), a genome-scale metabolic model of Streptococcus pyogenes STAB901: 3 reactions and 4 genes.
The model file names no subsystems; reactions are grouped by the subsystem or pathway that their identifiers have in BiGG, VMH, KEGG or MetaCyc, so a group may be only a fragment of its pathway.
Identifiers like orn:DV701_13055 are KEGG genes, often of other species, which seem to stand in for this genome's matching genes.

1. Phosphoglycolate Phosphatase, Glyoxysomal, EC 3.1.3.18
   2-Phosphoglycolate + H2O => Glycolate + Phosphate  (cytosol)
   Genes: orn:DV701_13055

2. Aminomethyltransferase, EC 1.4.4.2, 1.8.1.4, 2.1.2.10
   NAD + Glycine + Tetrahydrofolate <=> 5-10-Methylenetetrahydrofolate + NADH + CO2 + NH3  (cytosol)
   Genes: spg:SpyM3_0664 or spz:M5005_Spy0931

3. 2-Keto-4-Hydroxyglutaric Aldolase, EC 4.1.3.16, 4.1.3.42
   4-Hydroxy-2-oxoglutarate <=> Glyoxalate + Pyruvate  (cytosol)
   Genes: spy:SPy_0639

Genes: orn:DV701_13055, spg:SpyM3_0664, spz:M5005_Spy0931, spy:SPy_0639

Subsystem: Glyoxylate and dicarboxylate metabolism